Caprolactam degradation in Corynebacterium imitans
Subsystem of 156978.6 (emmamglass/ProbioticsAndWomensHealth), a genome-scale metabolic model of Corynebacterium imitans. It holds 4 reactions and 3 genes.
The model file names no subsystems; reactions are grouped by the subsystem or pathway that their identifiers have in BiGG, VMH, KEGG or MetaCyc, so a group may be only a fragment of its pathway.
The model names genes by KEGG entries, such as mhas:MHAS_03439. These are probably homologs, not this organism's own genes.

reaction | equation | compartment | EC | gene rule | PMID
rxn01598_c: Cyclohexanone,Nadph:Oxygen Oxidoreductase (6-Hydroxylating 1,2-Lactonizing) | Cyclohexanone + NADPH + O2 + H+ => 2-Oxepanone + H2O + NADP | cytosol | 1.14.13.22 | mhas:MHAS_03439 | -
rxn04472_c: rxn04472 | 2-Hydroxycyclohexan-1-one + NADPH + O2 + H+ => 1-Oxa-2-oxo-3-hydroxycycloheptane + H2O + NADP | cytosol | 1.14.13.22 | mhas:MHAS_03439 | -
rxn01597_c: cyclohexanol:NAD+ oxidoreductase | Cyclohexanone + NADH + H+ <=> Hexalin + NAD | cytosol | 1.1.1.245, 1.1.1.90 | ag:BAC80215 | -
rxn04023_c: N-cyclohexylformamide hydro-lyase | N-Cyclohexylformamide + H+ <=> Cyclohexyl isocyanide + H2O | cytosol | 4.2.1.103 | ppru:FDP22_01840 | -

Genes: mhas:MHAS_03439, ag:BAC80215, ppru:FDP22_01840